Starch and sucrose metabolism in an organism or community that the file does not name
Subsystem of M_xanthus_model_V5_2 (BondonMickael/M_xanthus-E_coli-Predation), a genome-scale metabolic model of an organism or community that the file does not name. It holds 7 reactions and 8 genes.
The model file names no subsystems; reactions are grouped by the subsystem or pathway that their identifiers have in BiGG, VMH, KEGG or MetaCyc, so a group may be only a fragment of its pathway.

reaction | equation | compartment | EC | gene rule | PMID
rxn01134_c: Maltose alpha-D-glucosylmutase | Maltose <-> TRHL | cytosol | 5.4.99.16 | MXAN_3683 and MXAN_3684 and MXAN_0781 | -
rxn00695_c: ATP:alpha-D-glucose-1-phosphate adenylyltransferase [c] | ATP + Glucose-1-phosphate + H+ -> ADPglucose + PPi | cytosol | 2.7.7.27 | MXAN_1524 | -
rxn01967_c: beta-D-Glucose 1-phosphate 1,6-phosphomutase | beta-D-Glucose 1-phosphate <-> beta-D-Glucose 6-phosphate | cytosol | 5.4.2.6 | MXAN_2697 | -
rxn08126_c: Amylomaltase (maltotriose) | Maltose + Amylotriose <-> D-Glucose + Maltotetraose | cytosol | 2.4.1.25, 3.2.1.20, 2.4.1.8, 4.2.1.131 | MXAN_0529 and MXAN_6463 | -
rxn08127_c: Amylomaltase (maltotetraose) | Maltose + Maltotetraose <-> D-Glucose + Maltopentaose | cytosol | 2.4.1.25, 3.2.1.20, 2.4.1.8, 4.2.1.131 | MXAN_0529 and MXAN_6463 | -
rxn08128_c: Amylomaltase (maltopentaose) | Maltose + Maltopentaose <-> D-Glucose + Maltohexaose | cytosol | 2.4.1.25, 3.2.1.20, 2.4.1.8, 4.2.1.131 | MXAN_0529 and MXAN_6463 | -
rxn01007_c: UDP-D-glucuronate carboxy-lyase (UDP-D-xylose-forming) [c] | H+ + UDPglucuronate -> UDP-xylose + CO2 | cytosol | 4.1.1.35 | MXAN_3506 | -